Benzoate degradation in Lactobacillus delbrueckii subsp. lactis DSM 20072
Subsystem of Lactobacillus delbrueckii subsp. lactis DSM 20072 strain DSM 20072 (Tjmoutinho/Lactobacillus), a genome-scale metabolic model of Lactobacillus delbrueckii subsp. lactis DSM 20072. It holds 3 reactions and 2 genes.
The model file names no subsystems; reactions are grouped by the subsystem or pathway that their identifiers have in BiGG, VMH, KEGG or MetaCyc, so a group may be only a fragment of its pathway.

- H+ + 4-Carboxymuconolactone => CO2 + 3-oxoadipate-enol-lactone in the cytosol. 4-Carboxymuconolactone carboxy-lyase (EC 4.1.1.44), encoded by 888027_._7_._peg_._849.
- 2-Hydroxymuconate => 4-Oxalocrotonate in the cytosol. 4-oxalocrotonate tautomerase (EC 5.3.2.-, 5.3.2.6), encoded by 888027_._7_._peg_._2149.
- H2O + NADP + CO2 + Quinol => NADPH + O2 + 2 H+ + 4-Hydroxybenzoate in the cytosol. 4-hydroxybenzoate,NADPH:oxygen oxidoreductase (1-hydroxylating, decarboxylating) (EC 1.14.13.64), no gene assigned.